A KEGG organism pathway
Organism: Pseudomonas aeruginosa PA1 (Prokaryotes > Bacteria > other Gammaproteobacteria > Pseudomonas) (part 2 of 11)
The steps and any description are KEGG's general ones. This genome's genes are matched to them by orthology.

[Reaction sequence 4]
(10) From the product of step 8: 6-Hydroxymethyl-7,8-dihydropterin diphosphate <=> Dihydropteroate. 6-Hydroxymethyl-7,8-dihydropterin diphosphate + 4-Aminobenzoate <=> Diphosphate + Dihydropteroate (R03067, EC 2.5.1.15). Catalysed by dihydropteroate synthase: folP.
(11) Dihydropteroate <=> Dihydrofolate. ATP + Dihydropteroate + L-Glutamate <=> ADP + Orthophosphate + Dihydrofolate (R02237, EC 6.3.2.12, 6.3.2.17). Catalysed by dihydrofolate synthase / folylpolyglutamate synthase: PA1S_09810.
(12) Dihydrofolate <=> Tetrahydrofolate. Tetrahydrofolate + NAD+ <=> Dihydrofolate + NADH + H+ (R00936, EC 1.5.1.3). Catalysed by dihydrofolate reductase: PA1S_01770; dihydromonapterin reductase / dihydrofolate reductase: PA1S_08135. Alternatively: Tetrahydrofolate + NADP+ <=> Dihydrofolate + NADPH + H+ (R00939, EC 1.5.1.3). Catalysed by dihydrofolate reductase: PA1S_01770; dihydromonapterin reductase / dihydrofolate reductase: PA1S_08135.

[Reaction sequence 5]
(1) 5-Phospho-alpha-D-ribose 1-diphosphate + L-Glutamine <=> 5-Phosphoribosylamine. 5-Phosphoribosylamine + Diphosphate + L-Glutamate <=> L-Glutamine + 5-Phospho-alpha-D-ribose 1-diphosphate + H2O (R01072, EC 2.4.2.14). Catalysed by amidophosphoribosyltransferase: PA1S_09825.
(2) 5-Phosphoribosylamine <=> 5'-Phosphoribosylglycinamide. ATP + 5-Phosphoribosylamine + Glycine <=> ADP + Orthophosphate + 5'-Phosphoribosylglycinamide (R04144, EC 6.3.4.13). Catalysed by phosphoribosylamine---glycine ligase: PA1S_26375.
(3) 5'-Phosphoribosylglycinamide <=> 5'-Phosphoribosyl-N-formylglycinamide. 10-Formyltetrahydrofolate + 5'-Phosphoribosylglycinamide <=> Tetrahydrofolate + 5'-Phosphoribosyl-N-formylglycinamide (R04325, EC 2.1.2.2). Catalysed by phosphoribosylglycinamide formyltransferase 1: PA1S_21695. Alternatively: Formate + ATP + 5'-Phosphoribosylglycinamide <=> ADP + Orthophosphate + 5'-Phosphoribosyl-N-formylglycinamide (R06974, EC 6.3.1.21). Catalysed by phosphoribosylglycinamide formyltransferase 2: purT (PA1S_06335).
(4) 5'-Phosphoribosyl-N-formylglycinamide <=> 2-(Formamido)-N1-(5'-phosphoribosyl)acetamidine. ATP + 5'-Phosphoribosyl-N-formylglycinamide + L-Glutamine + H2O <=> ADP + Orthophosphate + 2-(Formamido)-N1-(5'-phosphoribosyl)acetamidine + L-Glutamate (R04463, EC 6.3.5.3). Catalysed by phosphoribosylformylglycinamidine synthase: PA1S_06275.
(5) 2-(Formamido)-N1-(5'-phosphoribosyl)acetamidine <=> Aminoimidazole ribotide. ATP + 2-(Formamido)-N1-(5'-phosphoribosyl)acetamidine <=> ADP + Orthophosphate + Aminoimidazole ribotide (R04208, EC 6.3.3.1). Catalysed by phosphoribosylformylglycinamidine cyclo-ligase: PA1S_21690.
(6) Aminoimidazole ribotide <=> 5-Carboxyamino-1-(5-phospho-D-ribosyl)imidazole. ATP + Aminoimidazole ribotide + HCO3- <=> ADP + Orthophosphate + 5-Carboxyamino-1-(5-phospho-D-ribosyl)imidazole (R07404, EC 6.3.4.18). Catalysed by 5-(carboxyamino)imidazole ribonucleotide synthase: PA1S_29305.
(7) 5-Carboxyamino-1-(5-phospho-D-ribosyl)imidazole <=> 1-(5-Phospho-D-ribosyl)-5-amino-4-imidazolecarboxylate (R07405, EC 5.4.99.18). Catalysed by 5-(carboxyamino)imidazole ribonucleotide mutase: PA1S_29310.
(8) 1-(5-Phospho-D-ribosyl)-5-amino-4-imidazolecarboxylate <=> 1-(5'-Phosphoribosyl)-5-amino-4-(N-succinocarboxamide)-imidazole. ATP + 1-(5-Phospho-D-ribosyl)-5-amino-4-imidazolecarboxylate + L-Aspartate <=> ADP + Orthophosphate + 1-(5'-Phosphoribosyl)-5-amino-4-(N-succinocarboxamide)-imidazole (R04591, EC 6.3.2.6). Catalysed by phosphoribosylaminoimidazole-succinocarboxamide synthase: PA1S_20905.
(9) 1-(5'-Phosphoribosyl)-5-amino-4-(N-succinocarboxamide)-imidazole <=> 1-(5'-Phosphoribosyl)-5-amino-4-imidazolecarboxamide. 1-(5'-Phosphoribosyl)-5-amino-4-(N-succinocarboxamide)-imidazole <=> Fumarate + 1-(5'-Phosphoribosyl)-5-amino-4-imidazolecarboxamide (R04559, EC 4.3.2.2). Catalysed by adenylosuccinate lyase: PA1S_12460.
(10) 1-(5'-Phosphoribosyl)-5-amino-4-imidazolecarboxamide <=> 1-(5'-Phosphoribosyl)-5-formamido-4-imidazolecarboxamide. 10-Formyltetrahydrofolate + 1-(5'-Phosphoribosyl)-5-amino-4-imidazolecarboxamide <=> Tetrahydrofolate + 1-(5'-Phosphoribosyl)-5-formamido-4-imidazolecarboxamide (R04560, EC 2.1.2.3). Catalysed by phosphoribosylaminoimidazolecarboxamide formyltransferase / IMP cyclohydrolase: purH (PA1S_26370).
(11) 1-(5'-Phosphoribosyl)-5-formamido-4-imidazolecarboxamide <=> IMP. IMP + H2O <=> 1-(5'-Phosphoribosyl)-5-formamido-4-imidazolecarboxamide (R01127, EC 3.5.4.10). Catalysed by phosphoribosylaminoimidazolecarboxamide formyltransferase / IMP cyclohydrolase: purH.

[Reaction sequence 6]
(1) Pyruvate <=> (S)-2-Acetolactate. (S)-2-Acetolactate + CO2 <=> 2 Pyruvate (R00226, EC 2.2.1.6). Catalysed by acetolactate synthase I/II/III large subunit: PA1S_03920, PA1S_15515, PA1S_18875, PA1S_25475; acetolactate synthase I/III small subunit: ilvH (PA1S_25470).
(2) (S)-2-Acetolactate <=> 3-Hydroxy-3-methyl-2-oxobutanoic acid (R05071, EC 1.1.1.86). Catalysed by ketol-acid reductoisomerase: PA1S_25465.
(3) 3-Hydroxy-3-methyl-2-oxobutanoic acid => (R)-2,3-Dihydroxy-3-methylbutanoate. (R)-2,3-Dihydroxy-3-methylbutanoate + NADP+ <=> 3-Hydroxy-3-methyl-2-oxobutanoic acid + NADPH + H+ (R04440, EC 1.1.1.86). Catalysed by ketol-acid reductoisomerase: PA1S_25465.
- Alternative to steps 2-3: (S)-2-Acetolactate => (R)-2,3-Dihydroxy-3-methylbutanoate. (R)-2,3-Dihydroxy-3-methylbutanoate + NADP+ <=> (S)-2-Acetolactate + NADPH + H+ (R04439, EC 1.1.1.86). Catalysed by ketol-acid reductoisomerase: PA1S_25465.
(4) (R)-2,3-Dihydroxy-3-methylbutanoate <=> 3-Methyl-2-oxobutanoic acid. (R)-2,3-Dihydroxy-3-methylbutanoate <=> 3-Methyl-2-oxobutanoic acid + H2O (R04441, EC 4.2.1.9). Catalysed by dihydroxy-acid dehydratase: PA1S_01785.
(5) 3-Methyl-2-oxobutanoic acid <=> L-Valine. L-Valine + 2-Oxoglutarate <=> 3-Methyl-2-oxobutanoic acid + L-Glutamate (R01214, EC 2.6.1.42). Catalysed by branched-chain amino acid aminotransferase: PA1S_27185.
(6) New starting compound: 2-Oxobutanoate <=> (S)-2-Aceto-2-hydroxybutanoate. Pyruvate + 2-Oxobutanoate <=> (S)-2-Aceto-2-hydroxybutanoate + CO2 (R08648, EC 2.2.1.6). Catalysed by acetolactate synthase I/II/III large subunit: PA1S_03920, PA1S_15515, PA1S_18875, PA1S_25475; acetolactate synthase I/III small subunit: ilvH.
(7) (S)-2-Aceto-2-hydroxybutanoate <=> (R)-3-Hydroxy-3-methyl-2-oxopentanoate (R05069, EC 1.1.1.86). Catalysed by ketol-acid reductoisomerase: PA1S_25465.
(8) (R)-3-Hydroxy-3-methyl-2-oxopentanoate => (R)-2,3-Dihydroxy-3-methylpentanoate. (R)-2,3-Dihydroxy-3-methylpentanoate + NADP+ <=> (R)-3-Hydroxy-3-methyl-2-oxopentanoate + NADPH + H+ (R05068, EC 1.1.1.86). Catalysed by ketol-acid reductoisomerase: PA1S_25465.
(9) (R)-2,3-Dihydroxy-3-methylpentanoate <=> (S)-3-Methyl-2-oxopentanoic acid. (R)-2,3-Dihydroxy-3-methylpentanoate <=> (S)-3-Methyl-2-oxopentanoic acid + H2O (R05070, EC 4.2.1.9). Catalysed by dihydroxy-acid dehydratase: PA1S_01785.
(10) (S)-3-Methyl-2-oxopentanoic acid <=> L-Isoleucine. L-Isoleucine + 2-Oxoglutarate <=> (S)-3-Methyl-2-oxopentanoic acid + L-Glutamate (R02199, EC 2.6.1.42). Catalysed by branched-chain amino acid aminotransferase: PA1S_27185.

[Reaction sequence 7]
(1) L-Glutamate <=> L-Glutamyl-tRNA(Glu). tRNA(Glu) + L-Glutamate + ATP <=> L-Glutamyl-tRNA(Glu) + Diphosphate + AMP (R05578, EC 6.1.1.17). Catalysed by glutamyl-tRNA synthetase: PA1S_09675.
(2) L-Glutamyl-tRNA(Glu) <=> (S)-4-Amino-5-oxopentanoate. L-Glutamyl-tRNA(Glu) + NADPH + H+ <=> (S)-4-Amino-5-oxopentanoate + tRNA(Glu) + NADP+ (R04109, EC 1.2.1.70). Catalysed by glutamyl-tRNA reductase: PA1S_25285.
(3) (S)-4-Amino-5-oxopentanoate <=> 5-Aminolevulinate. 5-Aminolevulinate <=> (S)-4-Amino-5-oxopentanoate (R02272, EC 5.4.3.8). Catalysed by glutamate-1-semialdehyde 2,1-aminomutase: PA1S_04390, PA1S_04940, PA1S_29805.
(4) 5-Aminolevulinate <=> Porphobilinogen. 2 5-Aminolevulinate <=> Porphobilinogen + 2 H2O (R00036, EC 4.2.1.24). Catalysed by porphobilinogen synthase: PA1S_28360.
(5) Porphobilinogen <=> Hydroxymethylbilane. 4 Porphobilinogen + H2O <=> Hydroxymethylbilane + 4 Ammonia (R00084, EC 2.5.1.61). Catalysed by hydroxymethylbilane synthase: PA1S_28450.
(6) Hydroxymethylbilane <=> Uroporphyrinogen III. Hydroxymethylbilane <=> Uroporphyrinogen III + H2O (R03165, EC 4.2.1.75). Catalysed by uroporphyrinogen-III synthase: PA1S_28445.
(7) Uroporphyrinogen III <=> Coproporphyrinogen III. Uroporphyrinogen III <=> Coproporphyrinogen III + 4 CO2 (R03197, EC 4.1.1.37). Catalysed by uroporphyrinogen decarboxylase: hemE (PA1S_27290).
(8) Coproporphyrinogen III <=> Protoporphyrinogen IX. Coproporphyrinogen III + Oxygen <=> Protoporphyrinogen IX + 2 CO2 + 2 H2O (R03220, EC 1.3.3.3). Catalysed by coproporphyrinogen III oxidase: PA1S_00120. Alternatively: Coproporphyrinogen III + 2 S-Adenosyl-L-methionine <=> Protoporphyrinogen IX + 2 CO2 + 2 L-Methionine + 2 5'-Deoxyadenosine (R06895, EC 1.3.98.3). Catalysed by oxygen-independent coproporphyrinogen III oxidase: PA1S_18295.
(9) Protoporphyrinogen IX <=> Protoporphyrin. Protoporphyrinogen IX + 3 Acceptor <=> Protoporphyrin + 3 Reduced acceptor (R12605, EC 1.3.99.-). Catalysed by protoporphyrinogen IX oxidase: PA1S_03335.
(10) Protoporphyrin <=> Heme. Protoporphyrin + Fe2+ <=> Heme + 2 H+ (R00310, EC 4.98.1.1). Catalysed by protoporphyrin/coproporphyrin ferrochelatase: PA1S_25230.

[Reaction sequence 8]
(1) 5-Phospho-alpha-D-ribose 1-diphosphate <=> 1-(5-Phospho-D-ribosyl)-ATP. 1-(5-Phospho-D-ribosyl)-ATP + Diphosphate <=> ATP + 5-Phospho-alpha-D-ribose 1-diphosphate (R01071, EC 2.4.2.17). Catalysed by ATP phosphoribosyltransferase: hisG (PA1S_24145); ATP phosphoribosyltransferase regulatory subunit: hisZ (PA1S_26805).
(2) 1-(5-Phospho-D-ribosyl)-ATP <=> Phosphoribosyl-AMP. 1-(5-Phospho-D-ribosyl)-ATP + H2O <=> Phosphoribosyl-AMP + Diphosphate (R04035, EC 3.6.1.31). Catalysed by phosphoribosyl-ATP pyrophosphohydrolase: PA1S_27455.
(3) Phosphoribosyl-AMP <=> 5-(5-Phospho-D-ribosylaminoformimino)-1-(5-phosphoribosyl)-imidazole-4-carboxamide. Phosphoribosyl-AMP + H2O <=> 5-(5-Phospho-D-ribosylaminoformimino)-1-(5-phosphoribosyl)-imidazole-4-carboxamide (R04037, EC 3.5.4.19). Catalysed by phosphoribosyl-AMP cyclohydrolase: hisI (PA1S_27450).
(4) 5-(5-Phospho-D-ribosylaminoformimino)-1-(5-phosphoribosyl)-imidazole-4-carboxamide <=> N-(5'-Phospho-D-1'-ribulosylformimino)-5-amino-1-(5''-phospho-D-ribosyl)-4-imidazolecarboxamide (R04640, EC 5.3.1.16). Catalysed by phosphoribosylformimino-5-aminoimidazole carboxamide ribotide isomerase: PA1S_27825.
(5) N-(5'-Phospho-D-1'-ribulosylformimino)-5-amino-1-(5''-phospho-D-ribosyl)-4-imidazolecarboxamide <=> D-erythro-1-(Imidazol-4-yl)glycerol 3-phosphate. N-(5'-Phospho-D-1'-ribulosylformimino)-5-amino-1-(5''-phospho-D-ribosyl)-4-imidazolecarboxamide + L-Glutamine <=> D-erythro-1-(Imidazol-4-yl)glycerol 3-phosphate + 1-(5'-Phosphoribosyl)-5-amino-4-imidazolecarboxamide + L-Glutamate (R04558, EC 4.3.2.10). Catalysed by imidazole glycerol-phosphate synthase subunit HisF: PA1S_27820; imidazole glycerol-phosphate synthase subunit HisH: hisH (PA1S_27835).
(6) D-erythro-1-(Imidazol-4-yl)glycerol 3-phosphate <=> 3-(Imidazol-4-yl)-2-oxopropyl phosphate. D-erythro-1-(Imidazol-4-yl)glycerol 3-phosphate <=> 3-(Imidazol-4-yl)-2-oxopropyl phosphate + H2O (R03457, EC 4.2.1.19). Catalysed by imidazoleglycerol-phosphate dehydratase: PA1S_27840.
(7) 3-(Imidazol-4-yl)-2-oxopropyl phosphate <=> L-Histidinol phosphate. L-Histidinol phosphate + 2-Oxoglutarate <=> 3-(Imidazol-4-yl)-2-oxopropyl phosphate + L-Glutamate (R03243, EC 2.6.1.9). Catalysed by histidinol-phosphate aminotransferase: PA1S_09555, PA1S_12985, PA1S_24135.
(8) L-Histidinol phosphate <=> L-Histidinol. L-Histidinol phosphate + H2O <=> L-Histidinol + Orthophosphate (R03013, EC 3.1.3.15). Catalysed by histidinol-phosphatase (PHP family): PA1S_22450; histidinol-phosphatase: PA1S_01695, PA1S_20170.
(9) L-Histidinol <=> L-Histidinal. L-Histidinol + NAD+ <=> L-Histidinal + NADH + H+ (R03012, EC 1.1.1.23). Catalysed by histidinol dehydrogenase: PA1S_24140.
(10) L-Histidinal <=> L-Histidine. L-Histidinal + H2O + NAD+ <=> L-Histidine + NADH + H+ (R01163, EC 1.1.1.23). Catalysed by histidinol dehydrogenase: PA1S_24140.

[Reaction sequence 9]
(1) L-Aspartate <=> 4-Phospho-L-aspartate. ATP + L-Aspartate <=> ADP + 4-Phospho-L-aspartate (R00480, EC 2.7.2.4). Catalysed by aspartate kinase: PA1S_21920.
(2) 4-Phospho-L-aspartate <=> L-Aspartate 4-semialdehyde. L-Aspartate 4-semialdehyde + Orthophosphate + NADP+ <=> 4-Phospho-L-aspartate + NADPH + H+ (R02291, EC 1.2.1.11). Catalysed by aspartate-semialdehyde dehydrogenase: PA1S_09780.
(3) L-Aspartate 4-semialdehyde <=> (2S,4S)-4-Hydroxy-2,3,4,5-tetrahydrodipicolinate. L-Aspartate 4-semialdehyde + Pyruvate <=> (2S,4S)-4-Hydroxy-2,3,4,5-tetrahydrodipicolinate + H2O (R10147, EC 4.3.3.7). Catalysed by 4-hydroxy-tetrahydrodipicolinate synthase: PA1S_01150, PA1S_03880, PA1S_20920.
(4) (2S,4S)-4-Hydroxy-2,3,4,5-tetrahydrodipicolinate <=> 2,3,4,5-Tetrahydrodipicolinate. 2,3,4,5-Tetrahydrodipicolinate + NAD+ + H2O <=> (2S,4S)-4-Hydroxy-2,3,4,5-tetrahydrodipicolinate + NADH + H+ (R04198, EC 1.17.1.8). Catalysed by 4-hydroxy-tetrahydrodipicolinate reductase: PA1S_25805. Alternatively: 2,3,4,5-Tetrahydrodipicolinate + NADP+ + H2O <=> (2S,4S)-4-Hydroxy-2,3,4,5-tetrahydrodipicolinate + NADPH + H+ (R04199, EC 1.17.1.8). Catalysed by 4-hydroxy-tetrahydrodipicolinate reductase: PA1S_25805.
(5) 2,3,4,5-Tetrahydrodipicolinate <=> N-Succinyl-2-L-amino-6-oxoheptanedioate. Succinyl-CoA + 2,3,4,5-Tetrahydrodipicolinate + H2O <=> CoA + N-Succinyl-2-L-amino-6-oxoheptanedioate (R04365, EC 2.3.1.117). Catalysed by 2,3,4,5-tetrahydropyridine-2,6-dicarboxylate N-succinyltransferase: PA1S_06765.
(6) N-Succinyl-2-L-amino-6-oxoheptanedioate <=> N-Succinyl-LL-2,6-diaminoheptanedioate. N-Succinyl-LL-2,6-diaminoheptanedioate + 2-Oxoglutarate <=> N-Succinyl-2-L-amino-6-oxoheptanedioate + L-Glutamate (R04475, EC 2.6.1.17). Catalysed by acetylornithine/N-succinyldiaminopimelate aminotransferase: PA1S_02680; N-succinyldiaminopimelate aminotransferase: PA1S_07115.
(7) N-Succinyl-LL-2,6-diaminoheptanedioate <=> LL-2,6-Diaminoheptanedioate. N-Succinyl-LL-2,6-diaminoheptanedioate + H2O <=> Succinate + LL-2,6-Diaminoheptanedioate (R02734, EC 3.5.1.18). Catalysed by succinyl-diaminopimelate desuccinylase: PA1S_20090.
(8) LL-2,6-Diaminoheptanedioate <=> meso-2,6-Diaminoheptanedioate (R02735, EC 5.1.1.7). Catalysed by diaminopimelate epimerase: PA1S_28545.
(9) meso-2,6-Diaminoheptanedioate <=> L-Lysine. meso-2,6-Diaminoheptanedioate <=> L-Lysine + CO2 (R00451, EC 4.1.1.20). Catalysed by diaminopimelate decarboxylase: PA1S_28540.

[Reaction sequence 10]
(1) Cob(II)yrinate a,c diamide <=> Adenosyl cobyrinate a,c diamide. 2 ATP + 2 Cob(II)yrinate a,c diamide + [Reduced NADPH---hemoprotein reductase] <=> 2 Triphosphate + 2 Adenosyl cobyrinate a,c diamide + [Oxidized NADPH---hemoprotein reductase] (R12184, EC 2.5.1.17). Catalysed by cob(I)alamin adenosyltransferase: PA1S_23895; cob(I)alamin adenosyltransferase: PA1S_19545.
(2) Adenosyl cobyrinate a,c diamide <=> Adenosyl cobyrinate hexaamide. Adenosyl cobyrinate a,c diamide + 4 L-Glutamine + 4 ATP + 4 H2O <=> Adenosyl cobyrinate hexaamide + 4 L-Glutamate + 4 Orthophosphate + 4 ADP (R05225, EC 6.3.5.10). Catalysed by adenosylcobyric acid synthase: PA1S_19520.
(3) Adenosyl cobyrinate hexaamide <=> Adenosyl cobinamide. ATP + Adenosyl cobyrinate hexaamide + (R)-1-Aminopropan-2-ol <=> ADP + Orthophosphate + Adenosyl cobinamide (R07302, EC 6.3.1.10). Catalysed by cobalamin biosynthesis protein CobC: PA1S_19525; adenosylcobinamide-phosphate synthase: PA1S_19530.
(4) Adenosyl cobinamide <=> Adenosyl cobinamide phosphate. Adenosyl cobinamide + ATP <=> Adenosyl cobinamide phosphate + ADP (R05221, EC 2.7.1.156). Catalysed by adenosylcobinamide kinase / adenosylcobinamide-phosphate guanylyltransferase: PA1S_19515. Alternatively: Adenosyl cobinamide + GTP <=> Adenosyl cobinamide phosphate + GDP (R06558, EC 2.7.1.156). Catalysed by adenosylcobinamide kinase / adenosylcobinamide-phosphate guanylyltransferase: PA1S_19515.
- Alternative to steps 3-4: Adenosyl cobyrinate hexaamide <=> Adenosyl cobinamide phosphate. Adenosyl cobyrinate hexaamide + D-1-Aminopropan-2-ol O-phosphate + ATP <=> Adenosyl cobinamide phosphate + ADP + Orthophosphate (R06529, EC 6.3.1.10). Catalysed by cobalamin biosynthesis protein CobC: PA1S_19525; adenosylcobinamide-phosphate synthase: PA1S_19530.
(5) Adenosyl cobinamide phosphate <=> Adenosine-GDP-cobinamide. Adenosyl cobinamide phosphate + GTP <=> Adenosine-GDP-cobinamide + Diphosphate (R05222, EC 2.7.7.62). Catalysed by adenosylcobinamide kinase / adenosylcobinamide-phosphate guanylyltransferase: PA1S_19515.
(6) New starting compound: Dimethylbenzimidazole <=> N1-(5-Phospho-alpha-D-ribosyl)-5,6-dimethylbenzimidazole. Nicotinate D-ribonucleotide + Dimethylbenzimidazole <=> Nicotinate + N1-(5-Phospho-alpha-D-ribosyl)-5,6-dimethylbenzimidazole + H+ (R04148, EC 2.4.2.21). Catalysed by nicotinate-nucleotide--dimethylbenzimidazole phosphoribosyltransferase: PA1S_19510.
(7) N1-(5-Phospho-alpha-D-ribosyl)-5,6-dimethylbenzimidazole <=> alpha-Ribazole. N1-(5-Phospho-alpha-D-ribosyl)-5,6-dimethylbenzimidazole + H2O <=> alpha-Ribazole + Orthophosphate (R04594, EC 3.1.3.73). Catalysed by alpha-ribazole phosphatase: PA1S_19505.
(8) Adenosine-GDP-cobinamide + alpha-Ribazole <=> Cobamide coenzyme. Cobamide coenzyme + GMP <=> Adenosine-GDP-cobinamide + alpha-Ribazole (R05223, EC 2.7.8.26). Catalysed by adenosylcobinamide-GDP ribazoletransferase: PA1S_19500.

[Reaction sequence 11]
(1) Malonyl-[acyl-carrier protein] <=> Malonyl-[acp] methyl ester. S-Adenosyl-L-methionine + Malonyl-[acyl-carrier protein] <=> S-Adenosyl-L-homocysteine + Malonyl-[acp] methyl ester (R09543, EC 2.1.1.197). Catalysed by malonyl-CoA O-methyltransferase: PA1S_02540.
(2) Malonyl-[acp] methyl ester <=> 3-Ketoglutaryl-[acp] methyl ester. Malonyl-[acp] methyl ester + Malonyl-[acyl-carrier protein] <=> 3-Ketoglutaryl-[acp] methyl ester + CO2 + Acyl-carrier protein (R10115, EC 2.3.1.179, 2.3.1.41). Catalysed by 3-oxoacyl-[acyl-carrier-protein] synthase I: PA1S_00530, PA1S_17970; 3-oxoacyl-[acyl-carrier-protein] synthase II: PA1S_10570, PA1S_19060.
(3) 3-Ketoglutaryl-[acp] methyl ester <=> 3-Hydroxyglutaryl-[acp] methyl ester. 3-Ketoglutaryl-[acp] methyl ester + NADPH + H+ <=> 3-Hydroxyglutaryl-[acp] methyl ester + NADP+ (R10116, EC 1.1.1.100). Catalysed by 3-oxoacyl-[acyl-carrier protein] reductase: PA1S_00950, PA1S_04385, fabG, PA1S_18680, PA1S_29810.
(4) 3-Hydroxyglutaryl-[acp] methyl ester <=> Enoylglutaryl-[acp] methyl ester. 3-Hydroxyglutaryl-[acp] methyl ester <=> Enoylglutaryl-[acp] methyl ester + H2O (R10117, EC 4.2.1.59). Catalysed by 3-hydroxyacyl-[acyl-carrier-protein] dehydratase: PA1S_07185.
(5) Enoylglutaryl-[acp] methyl ester <=> Glutaryl-[acp] methyl ester. Enoylglutaryl-[acp] methyl ester + NADPH + H+ <=> Glutaryl-[acp] methyl ester + NADP+ (R10118, EC 1.3.1.10). Catalysed by enoyl-[acyl-carrier protein] reductase I: PA1S_16930.
(6) Glutaryl-[acp] methyl ester <=> 3-Ketopimeloyl-[acp] methyl ester. Glutaryl-[acp] methyl ester + Malonyl-[acyl-carrier protein] <=> 3-Ketopimeloyl-[acp] methyl ester + CO2 + Acyl-carrier protein (R10119, EC 2.3.1.179, 2.3.1.41). Catalysed by 3-oxoacyl-[acyl-carrier-protein] synthase I: PA1S_00530, PA1S_17970; 3-oxoacyl-[acyl-carrier-protein] synthase II: PA1S_10570, PA1S_19060.
(7) 3-Ketopimeloyl-[acp] methyl ester <=> 3-Hydroxypimeloyl-[acp] methyl ester. 3-Ketopimeloyl-[acp] methyl ester + NADPH + H+ <=> 3-Hydroxypimeloyl-[acp] methyl ester + NADP+ (R10120, EC 1.1.1.100). Catalysed by 3-oxoacyl-[acyl-carrier protein] reductase: PA1S_00950, PA1S_04385, fabG, PA1S_18680, PA1S_29810.
(8) 3-Hydroxypimeloyl-[acp] methyl ester <=> Enoylpimeloyl-[acp] methyl ester. 3-Hydroxypimeloyl-[acp] methyl ester <=> Enoylpimeloyl-[acp] methyl ester + H2O (R10121, EC 4.2.1.59). Catalysed by 3-hydroxyacyl-[acyl-carrier-protein] dehydratase: PA1S_07185.
(9) Enoylpimeloyl-[acp] methyl ester <=> Pimeloyl-[acyl-carrier protein] methyl ester. Enoylpimeloyl-[acp] methyl ester + NADPH + H+ <=> Pimeloyl-[acyl-carrier protein] methyl ester + NADP+ (R10122, EC 1.3.1.10). Catalysed by enoyl-[acyl-carrier protein] reductase I: PA1S_16930.
(10) Pimeloyl-[acyl-carrier protein] methyl ester <=> Pimeloyl-[acyl-carrier protein]. Pimeloyl-[acyl-carrier protein] methyl ester + H2O <=> Pimeloyl-[acyl-carrier protein] + Methanol (R09725, EC 3.1.1.85). Catalysed by pimeloyl-[acyl-carrier protein] methyl ester esterase: PA1S_02535.

[Reaction sequence 12]
(1) GTP <=> 2,5-Diamino-6-(5-phospho-D-ribosylamino)pyrimidin-4(3H)-one. GTP + 4 H2O <=> Formate + 2,5-Diamino-6-(5-phospho-D-ribosylamino)pyrimidin-4(3H)-one + 2 Orthophosphate (R00425, EC 3.5.4.25). Catalysed by GTP cyclohydrolase II: PA1S_04595; 3,4-dihydroxy 2-butanone 4-phosphate synthase / GTP cyclohydrolase II: PA1S_04560.
(2) 2,5-Diamino-6-(5-phospho-D-ribosylamino)pyrimidin-4(3H)-one <=> 5-Amino-6-(5'-phosphoribosylamino)uracil. 2,5-Diamino-6-(5-phospho-D-ribosylamino)pyrimidin-4(3H)-one + H2O <=> 5-Amino-6-(5'-phosphoribosylamino)uracil + Ammonia (R03459, EC 3.5.4.26). Catalysed by diaminohydroxyphosphoribosylaminopyrimidine deaminase / 5-amino-6-(5-phosphoribosylamino)uracil reductase: PA1S_04550.
(3) 5-Amino-6-(5'-phosphoribosylamino)uracil <=> 5-Amino-6-(5'-phospho-D-ribitylamino)uracil. 5-Amino-6-(5'-phospho-D-ribitylamino)uracil + NADP+ <=> 5-Amino-6-(5'-phosphoribosylamino)uracil + NADPH + H+ (R03458, EC 1.1.1.193). Catalysed by diaminohydroxyphosphoribosylaminopyrimidine deaminase / 5-amino-6-(5-phosphoribosylamino)uracil reductase: PA1S_04550.
(4) 5-Amino-6-(5'-phospho-D-ribitylamino)uracil <=> 5-Amino-6-(1-D-ribitylamino)uracil. 5-Amino-6-(5'-phospho-D-ribitylamino)uracil + H2O <=> 5-Amino-6-(1-D-ribitylamino)uracil + Orthophosphate (R07280, EC 3.1.3.104). Catalysed by FMN hydrolase / 5-amino-6-(5-phospho-D-ribitylamino)uracil phosphatase: PA1S_28560.
(5) New starting compound: D-Ribulose 5-phosphate <=> L-3,4-Dihydroxybutan-2-one 4-phosphate. D-Ribulose 5-phosphate <=> L-3,4-Dihydroxybutan-2-one 4-phosphate + Formate (R07281, EC 4.1.99.12). Catalysed by 3,4-dihydroxy 2-butanone 4-phosphate synthase / GTP cyclohydrolase II: PA1S_04560.
(6) 5-Amino-6-(1-D-ribitylamino)uracil + L-3,4-Dihydroxybutan-2-one 4-phosphate <=> 6,7-Dimethyl-8-(D-ribityl)lumazine. 5-Amino-6-(1-D-ribitylamino)uracil + L-3,4-Dihydroxybutan-2-one 4-phosphate <=> 6,7-Dimethyl-8-(D-ribityl)lumazine + 2 H2O + Orthophosphate (R04457, EC 2.5.1.78). Catalysed by 6,7-dimethyl-8-ribityllumazine synthase: ribH (PA1S_04565).
(7) 6,7-Dimethyl-8-(D-ribityl)lumazine <=> Riboflavin. 2 6,7-Dimethyl-8-(D-ribityl)lumazine <=> Riboflavin + 5-Amino-6-(1-D-ribitylamino)uracil (R00066, EC 2.5.1.9). Catalysed by riboflavin synthase: PA1S_04555.
(8) Riboflavin <=> FMN. ATP + Riboflavin <=> ADP + FMN (R00549, EC 2.7.1.26). Catalysed by riboflavin kinase / FMN adenylyltransferase: PA1S_24730.
(9) FMN <=> FAD. ATP + FMN <=> Diphosphate + FAD (R00161, EC 2.7.7.2). Catalysed by riboflavin kinase / FMN adenylyltransferase: PA1S_24730.

[Reaction sequence 13 (genes listed for only part of it)]
(1) L-Methionine <=> S-Adenosyl-L-methionine. Orthophosphate + Diphosphate + S-Adenosyl-L-methionine <=> ATP + L-Methionine + H2O (R00177, EC 2.5.1.6). Catalysed by S-adenosylmethionine synthetase: PA1S_02760.
(2) S-Adenosyl-L-methionine <=> S-Adenosylmethioninamine. S-Adenosyl-L-methionine + H+ <=> S-Adenosylmethioninamine + CO2 (R00178, EC 4.1.1.50). Catalysed by S-adenosylmethionine decarboxylase: PA1S_03300, PA1S_25875.
(3) S-Adenosylmethioninamine <=> 5'-Methylthioadenosine. S-Adenosylmethioninamine + Putrescine <=> 5'-Methylthioadenosine + Spermidine (R01920, EC 2.5.1.16). Catalysed by spermidine synthase: PA1S_17570, PA1S_25880.
(4) 5'-Methylthioadenosine <=> 5-Methylthio-D-ribose. Reaction R01401. No gene is listed for this step.
(5) 5-Methylthio-D-ribose <=> S-Methyl-5-thio-D-ribose 1-phosphate. Reaction R04143. No gene is listed for this step.
- Alternative to steps 4-5: 5'-Methylthioadenosine <=> S-Methyl-5-thio-D-ribose 1-phosphate. 5'-Methylthioadenosine + Orthophosphate <=> Adenine + S-Methyl-5-thio-D-ribose 1-phosphate (R01402, EC 2.4.2.28). Catalysed by purine-nucleoside/S-methyl-5'-thioadenosine phosphorylase / adenosine deaminase: PA1S_18685, PA1S_24635.
(6) S-Methyl-5-thio-D-ribose 1-phosphate <=> S-Methyl-5-thio-D-ribulose 1-phosphate (R04420, EC 5.3.1.23). Catalysed by methylthioribose-1-phosphate isomerase: PA1S_09535.
(7) S-Methyl-5-thio-D-ribulose 1-phosphate <=> 2,3-Diketo-5-methylthiopentyl-1-phosphate. S-Methyl-5-thio-D-ribulose 1-phosphate <=> 2,3-Diketo-5-methylthiopentyl-1-phosphate + H2O (R07392, EC 4.2.1.109). Catalysed by methylthioribulose-1-phosphate dehydratase: PA1S_17595.
(8) 2,3-Diketo-5-methylthiopentyl-1-phosphate <=> 2-Hydroxy-3-keto-5-methylthiopentenyl-1-phosphate. Reaction R07393. No gene is listed for this step.
(9) 2-Hydroxy-3-keto-5-methylthiopentenyl-1-phosphate <=> 1,2-Dihydroxy-5-(methylthio)pent-1-en-3-one. Reaction R07394. No gene is listed for this step.
- Alternative to steps 8-9: 2,3-Diketo-5-methylthiopentyl-1-phosphate <=> 1,2-Dihydroxy-5-(methylthio)pent-1-en-3-one. 2,3-Diketo-5-methylthiopentyl-1-phosphate + H2O <=> 1,2-Dihydroxy-5-(methylthio)pent-1-en-3-one + Orthophosphate (R07395, EC 3.1.3.77). Catalysed by enolase-phosphatase E1: PA1S_17585.
(10) 1,2-Dihydroxy-5-(methylthio)pent-1-en-3-one <=> 4-Methylthio-2-oxobutanoic acid. 1,2-Dihydroxy-5-(methylthio)pent-1-en-3-one + Oxygen <=> 4-Methylthio-2-oxobutanoic acid + Formate (R07364, EC 1.13.11.54). Catalysed by 1,2-dihydroxy-3-keto-5-methylthiopentene dioxygenase: PA1S_17590.
(11) 4-Methylthio-2-oxobutanoic acid <=> L-Methionine. 4-Methylthio-2-oxobutanoic acid + L-Glutamate <=> L-Methionine + 2-Oxoglutarate (R07396, EC 2.6.1.57). Catalysed by aromatic-amino-acid transaminase: PA1S_09650.

[Reaction sequence 14]
(1) L-Leucine <=> 4-Methyl-2-oxopentanoate. L-Leucine + 2-Oxoglutarate <=> 4-Methyl-2-oxopentanoate + L-Glutamate (R01090, EC 2.6.1.42). Catalysed by branched-chain amino acid aminotransferase: PA1S_27185.

Name of this pathway: Metabolic pathways - Pseudomonas aeruginosa PA1
KEGG pathway paep01100
